Reactions with no subsystem in Nitratidesulfovibrio vulgaris str. 'Miyazaki F' (part 2 of 2)
Subsystem of KBase model GCF_000021385.1, a genome-scale metabolic model of Nitratidesulfovibrio vulgaris str. 'Miyazaki F'. It holds 215 reactions and 156 genes.

- NADPH + H+ + 4-methyl-3-oxo-hexanoyl-ACP ⇌ NADP + 4-methyl-3-hydroxy-hexanoyl-ACP in the cytosol. 4-methyl-3-oxo-hexanoyl-ACP:NADP+ oxidoreductase (EC 1.1.1.0), encoded by DVMF_RS15670.
- 4-methyl-3-hydroxy-hexanoyl-ACP → H2O + 4-methyl-trans-hex-2-enoyl-ACP in the cytosol. 4-methyl-3-hydroxy-hexanoyl-ACP hydro-lyase (EC 4.2.1.0), no gene assigned.
- NADH + H+ + 4-methyl-trans-hex-2-enoyl-ACP → NAD + 4-methyl-hexanoyl-ACP in the cytosol. 4-methyl-trans-hex-2-enoyl-ACP:NAD+ oxidoreductase (A-specific) (EC 1.3.1.0), encoded by DVMF_RS14230.
- Malonyl-acyl-carrierprotein- + 4-methyl-hexanoyl-ACP → CO2 + ACP + 6-methyl-3-oxo-octanoyl-ACP in the cytosol. 4-methyl-hexanoyl-ACP:malonyl-[acyl-carrier-protein] C-acyltransferase (decarboxylating) (EC 2.3.1.0), encoded by DVMF_RS15675 and DVMF_RS05130 and DVMF_RS15660.
- NADPH + H+ + 6-methyl-3-oxo-octanoyl-ACP ⇌ NADP + 6-methyl-3-hydroxy-octanoyl-ACP in the cytosol. 6-methyl-3-oxo-octanoyl-ACP:NADP+ oxidoreductase (EC 1.1.1.0), encoded by DVMF_RS15670.
- 6-methyl-3-hydroxy-octanoyl-ACP → H2O + 6-methyl-trans-oct-2-enoyl-ACP in the cytosol. 6-methyl-3-hydroxy-octanoyl-ACP hydro-lyase (EC 4.2.1.0), no gene assigned.
- NADH + H+ + 6-methyl-trans-oct-2-enoyl-ACP → NAD + 6-methyl-octanoyl-ACP in the cytosol. 6-methyl-trans-oct-2-enoyl-ACP:NAD+ oxidoreductase (A-specific) (EC 1.3.1.0), encoded by DVMF_RS14230.
- Malonyl-acyl-carrierprotein- + 6-methyl-octanoyl-ACP → CO2 + ACP + 8-methyl-3-oxo-decanoyl-ACP in the cytosol. 6-methyl-octanoyl-ACP:malonyl-[acyl-carrier-protein] C-acyltransferase (decarboxylating) (EC 2.3.1.0), encoded by DVMF_RS15675 and DVMF_RS05130 and DVMF_RS15660.
- NADPH + H+ + 8-methyl-3-oxo-decanoyl-ACP ⇌ NADP + 8-methyl-3-hydroxy-decanoyl-ACP in the cytosol. 8-methyl-3-oxo-decanoyl-ACP:NADP+ oxidoreductase (EC 1.1.1.0), encoded by DVMF_RS15670.
- 8-methyl-3-hydroxy-decanoyl-ACP → H2O + 8-methyl-trans-dec-2-enoyl-ACP in the cytosol. 8-methyl-3-hydroxy-decanoyl-ACP hydro-lyase (EC 4.2.1.0), no gene assigned.
- NADH + H+ + 8-methyl-trans-dec-2-enoyl-ACP → NAD + 8-methyl-decanoyl-ACP in the cytosol. 8-methyl-trans-dec-2-enoyl-ACP:NAD+ oxidoreductase (A-specific) (EC 1.3.1.0), encoded by DVMF_RS14230.
- Malonyl-acyl-carrierprotein- + 8-methyl-decanoyl-ACP → CO2 + ACP + 10-methyl-3-oxo-dodecanoyl-ACP in the cytosol. 8-methyl-decanoyl-ACP:malonyl-[acyl-carrier-protein] C-acyltransferase (decarboxylating) (EC 2.3.1.0), encoded by DVMF_RS05130 and DVMF_RS15675 and DVMF_RS15660.
- NADPH + H+ + 10-methyl-3-oxo-dodecanoyl-ACP ⇌ NADP + 10-methyl-3-hydroxy-dodecanoyl-ACP in the cytosol. 10-methyl-3-oxo-dodecanoyl-ACP:NADP+ oxidoreductase (EC 1.1.1.0), encoded by DVMF_RS15670.
- 10-methyl-3-hydroxy-dodecanoyl-ACP → H2O + 10-methyl-trans-dodec-2-enoyl-ACP in the cytosol. 10-methyl-3-hydroxy-dodecanoyl-ACP hydro-lyase (EC 4.2.1.0), no gene assigned.
- NADH + H+ + 10-methyl-trans-dodec-2-enoyl-ACP → NAD + 10-methyl-dodecanoyl-ACP in the cytosol. 10-methyl-trans-dodec-2-enoyl-ACP:NAD+ oxidoreductase (A-specific) (EC 1.3.1.0), encoded by DVMF_RS14230.
- Malonyl-acyl-carrierprotein- + 10-methyl-dodecanoyl-ACP → CO2 + ACP + 12-methyl-3-oxo-tetra-decanoyl-ACP in the cytosol. 10-methyl-dodecanoyl-ACP:malonyl-[acyl-carrier-protein] C-acyltransferase (decarboxylating) (EC 2.3.1.0), encoded by DVMF_RS15675 and DVMF_RS05130 and DVMF_RS15660.
- NADPH + H+ + 12-methyl-3-oxo-tetra-decanoyl-ACP ⇌ NADP + 12-methyl-3-hydroxy-tetra-decanoyl-ACP in the cytosol. 12-methyl-3-oxo-tetra-decanoyl-ACP:NADP+ oxidoreductase (EC 1.1.1.0), encoded by DVMF_RS15670.
- 12-methyl-3-hydroxy-tetra-decanoyl-ACP → H2O + 12-methyl-trans-tetra-dec-2-enoyl-ACP in the cytosol. 12-methyl-3-hydroxy-tetra-decanoyl-ACP hydro-lyase (EC 4.2.1.0), no gene assigned.
- NADH + H+ + 12-methyl-trans-tetra-dec-2-enoyl-ACP → NAD + 12-methyl-tetra-decanoyl-ACP in the cytosol. 12-methyl-trans-tetra-dec-2-enoyl-ACP:NAD+ oxidoreductase (A-specific) (EC 1.3.1.0), encoded by DVMF_RS14230.
- Malonyl-acyl-carrierprotein- + 12-methyl-tetra-decanoyl-ACP → CO2 + ACP + 14-methyl-3-oxo-hexa-decanoyl-ACP in the cytosol. 12-methyl-tetra-decanoyl-ACP:malonyl-[acyl-carrier-protein] C-acyltransferase (decarboxylating) (EC 2.3.1.0), encoded by DVMF_RS05130 and DVMF_RS15675 and DVMF_RS15660.
- NADPH + H+ + 14-methyl-3-oxo-hexa-decanoyl-ACP ⇌ NADP + 14-methyl-3-hydroxy-hexa-decanoyl-ACP in the cytosol. 14-methyl-3-oxo-hexa-decanoyl-ACP:NADP+ oxidoreductase (EC 1.1.1.0), encoded by DVMF_RS15670.
- 14-methyl-3-hydroxy-hexa-decanoyl-ACP → H2O + 14-methyl-trans-hexa-dec-2-enoyl-ACP in the cytosol. 14-methyl-3-hydroxy-hexa-decanoyl-ACP hydro-lyase (EC 4.2.1.0), no gene assigned.
- NADH + H+ + 14-methyl-trans-hexa-dec-2-enoyl-ACP → NAD + 14-methyl-hexa-decanoyl-ACP in the cytosol. 14-methyl-trans-hexa-dec-2-enoyl-ACP:NAD+ oxidoreductase (A-specific) (EC 1.3.1.0), encoded by DVMF_RS14230.
- 24 CDPglycerol + Diglucosyl-1,2 diisohexadecanoylglycerol ⇌ 24 CMP + 24 H+ + Isohexadecanoyllipoteichoic acid (n=24), linked, unsubstituted in the cytosol. isohexadecanoyl-lipoteichoic acid synthesis (n=24), linked, unsubstituted (EC 2.7.8.12), encoded by DVMF_RS09280.
- Citrate ⇌ Isocitrate in the cytosol. citrate hydroxymutase (EC 4.2.1.3), encoded by DVMF_RS15270.
- → DNA replication in the cytosol. DNA replication, encoded by DVMF_RS09775 and DVMF_RS00335 and DVMF_RS10435 and DVMF_RS11505 and DVMF_RS00680 and DVMF_RS10495 and DVMF_RS00005 and DVMF_RS10505 and DVMF_RS04135 and DVMF_RS10510 and DVMF_RS02315 and DVMF_RS10500 and DVMF_RS02540.
- H2O + gly-asp-L ⇌ Glycine + L-Aspartate in the cytosol. aminopeptidase (EC 3.4.13.18), encoded by DVMF_RS00525 or DVMF_RS07820 or DVMF_RS04270 or DVMF_RS04270.
- H2O + Gly-Phe ⇌ Glycine + L-Phenylalanine in the cytosol. Gly-Phe aminopeptidase (EC 3.4.11.2), encoded by DVMF_RS00525 or DVMF_RS07820 or DVMF_RS04270 or DVMF_RS04270.
- H2O + L-alanylglycine ⇌ Glycine + L-Alanine in the cytosol. aminopeptidase (EC 3.4.13.18), encoded by DVMF_RS00525 or DVMF_RS07820 or DVMF_RS04270 or DVMF_RS04270.
- H2O + Gly-Tyr ⇌ Glycine + L-Tyrosine in the cytosol. Gly-Try aminopeptidase (EC 3.4.11.2), encoded by DVMF_RS00525 or DVMF_RS07820 or DVMF_RS04270 or DVMF_RS04270.
- H2O + Gly-Gln ⇌ Glycine + L-Glutamine in the cytosol. aminopeptidase (EC 3.4.13.18), encoded by DVMF_RS00525 or DVMF_RS07820 or DVMF_RS04270 or DVMF_RS04270.
- H2O + Gly-Cys ⇌ Glycine + L-Cysteine in the cytosol. Gly-Cys aminopeptidase (EC 3.4.11.2), encoded by DVMF_RS00525 or DVMF_RS07820 or DVMF_RS04270 or DVMF_RS04270.
- H2O + gly-glu-L ⇌ L-Glutamate + Glycine in the cytosol. methionyl aminopeptidase, encoded by DVMF_RS00525 or DVMF_RS07820 or DVMF_RS04270 or DVMF_RS04270.
- H2O + ala-L-glu-L ⇌ L-Glutamate + L-Alanine in the cytosol. methionyl aminopeptidase, encoded by DVMF_RS00525 or DVMF_RS07820 or DVMF_RS04270 or DVMF_RS04270.
- 2-Oxoglutarate + 4-Hydroxy-L-glutamate ⇌ L-Glutamate + 4-Hydroxy-2-oxoglutarate in the cytosol. 4-Hydroxy-L-glutamate:2-oxoglutarate aminotransferase (EC 2.6.1.23), encoded by DVMF_RS11120 and DVMF_RS14600 and DVMF_RS07950.
- L-Glutamate + H+ + L-3-Cyanoalanine → H2O + CO2 + gamma-Glutamyl-3-aminopropiononitrile in the cytosol. gamma-glutamyltranspeptidase family protein (EC 2.3.2.2), encoded by DVMF_RS15755.
- H2O + ala-L-Thr-L ⇌ L-Alanine + L-Threonine in the cytosol. methionyl aminopeptidase, encoded by DVMF_RS00525 or DVMF_RS07820 or DVMF_RS04270 or DVMF_RS04270.
- H2O + Ala-Gln ⇌ L-Alanine + L-Glutamine in the cytosol. aminopeptidase (EC 3.4.13.18), encoded by DVMF_RS00525 or DVMF_RS07820 or DVMF_RS04270 or DVMF_RS04270.
- H2O + ala-L-asp-L ⇌ L-Alanine + L-Aspartate in the cytosol. aminopeptidase (EC 3.4.13.18), encoded by DVMF_RS00525 or DVMF_RS07820 or DVMF_RS04270 or DVMF_RS04270.
- H2O + Ala-His ⇌ L-Alanine + L-Histidine in the cytosol. aminopeptidase (EC 3.4.13.18), encoded by DVMF_RS00525 or DVMF_RS07820 or DVMF_RS04270 or DVMF_RS04270.
- H2O + H+ + met-L-ala-L ⇌ L-Alanine + L-Methionine in the cytosol. methionyl aminopeptidase, encoded by DVMF_RS00525 or DVMF_RS07820 or DVMF_RS04270 or DVMF_RS04270.
- H2O + Gly-Met ⇌ Glycine + L-Methionine in the cytosol. aminopeptidase (EC 3.4.13.18), encoded by DVMF_RS00525 or DVMF_RS07820 or DVMF_RS04270 or DVMF_RS04270.
- H2O + Gly-Leu ⇌ Glycine + L-Leucine in the cytosol. Gly-Leu aminopeptidase (EC 3.4.11.2), encoded by DVMF_RS00525 or DVMF_RS07820 or DVMF_RS04270 or DVMF_RS04270.
- H2O + gly-asn-L ⇌ Glycine + L-Asparagine in the cytosol. methionyl aminopeptidase, encoded by DVMF_RS00525 or DVMF_RS07820 or DVMF_RS04270 or DVMF_RS04270.
- S-Adenosyl-homocysteine + H+ + 5-Methyltetrahydropteroyltri-L-glutamate ⇌ S-Adenosyl-L-methionine + Tetrahydropteroyltri-L-glutamate in the cytosol. Methyltransferase (EC 2.1.1.-), encoded by DVMF_RS10265.
- S-Adenosyl-L-methionine + Putrescine → CO2 + 5-Methylthioadenosine + Spermidine in the cytosol. Spermidine synthase, no gene assigned.
- H+ + 5-Methylthioadenosine + L-Homoserine → H2O + S-Adenosyl-L-methionine in the cytosol. S-Adenosyl-L-methionine hydrolase (EC 3.3.1.2), no gene assigned.
- NAD + TTP ⇌ NADP + H+ + dTDP in the cytosol. NAD kinase (dTTP) (EC 2.7.1.23), encoded by DVMF_RS02970.
- H2O + gly-pro-L → Glycine + L-Proline in the cytosol. methionyl aminopeptidase, encoded by DVMF_RS00525 or DVMF_RS07820 or DVMF_RS04270 or DVMF_RS04270.
- ATP + CoA + fa4 → PPi + AMP + fa4coa in the cytosol. FACOAL150(anteiso) (EC 6.2.1.3), encoded by DVMF_RS11960 and DVMF_RS11375 and DVMF_RS01325.
- CO2 + Acetyl-CoA + H+ + Reducedferredoxin ⇌ CoA + Pyruvate + Oxidizedferredoxin in the cytosol. pyruvate ferredoxin oxidoreductase (EC 1.2.7.1), encoded by DVMF_RS09380.
- TPP + ALCTT ⇌ Pyruvate + 2-Hydroxyethyl-ThPP in the cytosol. 2-Acetolactate pyruvate-lyase (carboxylating) (EC 2.2.1.6), encoded by DVMF_RS13310 and DVMF_RS09490 and DVMF_RS00800 and DVMF_RS09495 and DVMF_RS00795.
- 2-Oxobutyrate + 2-Hydroxyethyl-ThPP ⇌ TPP + 2-Aceto-2-hydroxybutanoate in the cytosol. (S)-2-Aceto-2-hydroxybutanoate pyruvate-lyase (carboxylating) (EC 2.2.1.6), encoded by DVMF_RS13310 and DVMF_RS09490 and DVMF_RS00800 and DVMF_RS09495 and DVMF_RS00795.
- ATP + H2CO3 + AIR → ADP + Phosphate + H+ + 5'-Phosphoribosyl-4-carboxy-5-aminoimidazole in the cytosol. NCAIR synthetase and NCAIR mutase, encoded by DVMF_RS08720.
- NADH + H+ + 14-methyl-trans-pentadec-2-enoyl-ACP → NAD + 14-methyl-pentadecanoyl-ACP in the cytosol. 14-methyl-trans-pentadec-2-enoyl-ACP:NAD+ oxidoreductase (A-specific) (EC 1.3.1.0), encoded by DVMF_RS14230.
- H2O + AIR ⇌ 0.5 O2 + Phosphate + H+ + Glycolaldehyde + Toxopyrimidine in the cytosol. 4-amino-5-hydroxymethyl-2-methylpyrimidine synthetase, encoded by DVMF_RS01095.
- 24 CDPglycerol + Diglucosyl-1,2 diisoheptadecanoylglycerol ⇌ 24 CMP + 24 H+ + Isoheptadecanoyllipoteichoic acid (n=24), linked, unsubstituted in the cytosol. isoheptadecanoyl-lipoteichoic acid synthesis (n=24), linked, unsubstituted (EC 2.7.8.12), encoded by DVMF_RS09280.
- Acetyl-CoA + Carboxybiotin-carboxyl-carrier protein → Malonyl-CoA + Holo-[carboxylase] in the cytosol. Acetyl-CoA:carbon-dioxide ligase (ADP-forming) (EC 6.4.1.2), encoded by DVMF_RS04150.
- NADH + H+ + 10-methyl-trans-undec-2-enoyl-ACP → NAD + 10-methyl-undecanoyl-ACP in the cytosol. 10-methyl-trans-undec-2-enoyl-ACP:NAD+ oxidoreductase (A-specific) (EC 1.3.1.0), encoded by DVMF_RS14230.
- Malonyl-acyl-carrierprotein- + 10-methyl-undecanoyl-ACP → CO2 + ACP + 12-methyl-3-oxo-tridecanoyl-ACP in the cytosol. 10-methyl-undecanoyl-ACP:malonyl-[acyl-carrier-protein] C-acyltransferase (decarboxylating) (EC 2.3.1.0), encoded by DVMF_RS15675 and DVMF_RS05130 and DVMF_RS15660.
- NADPH + H+ + 12-methyl-3-oxo-tridecanoyl-ACP ⇌ NADP + 12-methyl-3-hydroxy-tridecanoyl-ACP in the cytosol. 12-methyl-3-oxo-tridecanoyl-ACP:NADP+ oxidoreductase (EC 1.1.1.0), encoded by DVMF_RS15670.
- NADH + H+ + 6-methyl-trans-hept-2-enoyl-ACP → NAD + 6-methyl-heptanoyl-ACP in the cytosol. 6-methyl-trans-hept-2-enoyl-ACP:NAD+ oxidoreductase (A-specific) (EC 1.3.1.0), encoded by DVMF_RS14230.
- Malonyl-acyl-carrierprotein- + 6-methyl-heptanoyl-ACP → CO2 + ACP + 8-methyl-3-oxo-nonanoyl-ACP in the cytosol. 6-methyl-heptanoyl-ACP:malonyl-[acyl-carrier-protein] C-acyltransferase (decarboxylating) (EC 2.3.1.0), encoded by DVMF_RS05130 and DVMF_RS15675 and DVMF_RS15660.
- NADPH + H+ + 8-methyl-3-oxo-nonanoyl-ACP ⇌ NADP + 8-methyl-3-hydroxy-nonanoyl-ACP in the cytosol. 8-methyl-3-oxo-nonanoyl-ACP:NADP+ oxidoreductase (EC 1.1.1.0), encoded by DVMF_RS15670.
- 24 CDPglycerol + Diglucosyl-1,2 distearoylglycerol ⇌ 24 CMP + 24 H+ + Stearoyllipoteichoic acid (n=24), linked, unsubstituted in the cytosol. stearoyl-lipoteichoic acid synthesis (n=24), linked, unsubstituted (EC 2.7.8.12), encoded by DVMF_RS09280.
- H+ + dATP + GMP ⇌ GDP + dADP in the cytosol. guanylate kinase (GMP:dATP), encoded by DVMF_RS05825.
- → RNA transcription in the cytosol. RNA transcription, encoded by DVMF_RS07405 and DVMF_RS16280 and DVMF_RS14575 and DVMF_RS02155 and DVMF_RS12765 and DVMF_RS01255 and DVMF_RS07400 and DVMF_RS00550 and DVMF_RS02535.
- O2 + 4 H+ + 4 Cytochrome c2+ ⇌ 2 H2O + 4 Cytochrome c3+ in the cytosol. Ferrocytochrome-c:oxygen oxidoreductase (EC 1.7.2.1, 1.9.3.1), encoded by DVMF_RS02730 or DVMF_RS02745 or DVMF_RS02735 or DVMF_RS02740.
- H2O + NAD + Aminoacetaldehyde → NADH + Glycine + 2 H+ in the cytosol. aldehyde dehydrogenase (aminoacetaldehyde, NAD), encoded by DVMF_RS08985 and DVMF_RS13355.
- H2O + Ala-Leu → L-Alanine + L-Leucine in the cytosol. aminopeptidase (EC 3.4.13.18), encoded by DVMF_RS00525 or DVMF_RS07820 or DVMF_RS04270 or DVMF_RS04270.
- 24 CDPglycerol + Diglucosyl-1,2 diisotetradecanoylglycerol ⇌ 24 CMP + 24 H+ + Isotetradecanoyllipoteichoic acid (n=24), linked, unsubstituted in the cytosol. isotetradecanoyl-lipoteichoic acid synthesis (n=24), linked, unsubstituted (EC 2.7.8.12), encoded by DVMF_RS09280.
- ATP + CoA + fa12 → PPi + AMP + fa12coa in the cytosol. FACOAL170(anteiso) (EC 6.2.1.3), encoded by DVMF_RS11960 and DVMF_RS11375 and DVMF_RS01325.
- → Protein biosynthesis in the cytosol. Protein biosynthesis, encoded by DVMF_RS07005 and DVMF_RS00415 and DVMF_RS00530 and DVMF_RS14340 and DVMF_RS00545 and DVMF_RS06865 and DVMF_RS15130 and DVMF_RS00445 and DVMF_RS00455 and DVMF_RS13980 and DVMF_RS15620 and DVMF_RS07390 and DVMF_RS04940 and DVMF_RS14570 and DVMF_RS00505 and DVMF_RS00515 and DVMF_RS04330 and DVMF_RS00485 and DVMF_RS14775 and DVMF_RS11855 and DVMF_RS00535 and DVMF_RS05005 and DVMF_RS02465 and DVMF_RS00425 and DVMF_RS07360 and DVMF_RS01505 and DVMF_RS00400 and DVMF_RS02955 and DVMF_RS03860 and DVMF_RS10275 and DVMF_RS04945 and DVMF_RS00460 and DVMF_RS05080 and DVMF_RS15685 and DVMF_RS10290 and DVMF_RS05000 and DVMF_RS07385 and DVMF_RS00490 and DVMF_RS00440 and DVMF_RS14345 and DVMF_RS01380 and DVMF_RS14590 and DVMF_RS05015 and DVMF_RS00470 and DVMF_RS04465 and DVMF_RS00450 and DVMF_RS01510 and DVMF_RS10280 and DVMF_RS00480 and DVMF_RS00435 and DVMF_RS07310 and DVMF_RS06870 and DVMF_RS00555 and DVMF_RS12740 and DVMF_RS00495 and DVMF_RS06890 and DVMF_RS00465 and DVMF_RS00430 and DVMF_RS00500 and DVMF_RS10525 and DVMF_RS06860 and DVMF_RS07000 and DVMF_RS00420 and DVMF_RS04990 and DVMF_RS02555 and DVMF_RS01515 and DVMF_RS07395 and DVMF_RS00540 and DVMF_RS15695 and DVMF_RS01525 and DVMF_RS04995 and DVMF_RS00475 and DVMF_RS00405 and DVMF_RS11255 and DVMF_RS00510.
- H2O + Adenosine 3-5-bisphosphate → Phosphate + AMP in the cytosol. Adenosine 3',5'-bisphosphate 3'-phosphohydrolase (EC 3.1.3.7), encoded by DVMF_RS16385.
- ALCTT ⇌ 2-Oxo-3-hydroxyisovalerate in the cytosol. 2-Acetolactate methylmutase (EC 5.4.99.3), encoded by DVMF_RS00805.
- hexadecanoyl-acp + Malonyl-acyl-carrierprotein- → CO2 + ACP + 3-Oxooctodecanoyl-ACP in the cytosol. 3-Oxooctodecanoyl-ACP:malonyl-[acyl-carrier-protein] C-acyltransferase (decarboxylating) (EC 2.3.1.0), encoded by DVMF_RS05130 and DVMF_RS15675 and DVMF_RS15660.
- NADPH + H+ + 3-Oxooctodecanoyl-ACP ⇌ NADP + 3-Hydroxyoctodecanoyl-ACP in the cytosol. 3-Hydroxyoctodecanoyl-ACP:NADP+ oxidoreductase (EC 1.1.1.0), encoded by DVMF_RS15670.
- H2O + 5-Hydroxyisourate → CO2 + H+ + (R)-Allantoin in the cytosol. rxn04132, no gene assigned.
- 24 CDPglycerol + Diglucosyl-1,2 dianteisopentadecanoylglycerol ⇌ 24 CMP + 24 H+ + Anteisopentadecanoyllipoteichoic acid (n=24), linked, unsubstituted in the cytosol. anteisopentadecanoyl-lipoteichoic acid synthesis (n=24), linked, unsubstituted (EC 2.7.8.12), encoded by DVMF_RS09280.
- 24 CDPglycerol + Diglucosyl-1,2 dianteisoheptadecanoylglycerol ⇌ 24 CMP + 24 H+ + Anteisoheptadecanoyllipoteichoic acid (n=24), linked, unsubstituted in the cytosol. anteisoheptadecanoyl-lipoteichoic acid synthesis (n=24), linked, unsubstituted (EC 2.7.8.12), encoded by DVMF_RS09280.
- D-mannose-6-phosphate ⇌ D-fructose-6-phosphate in the cytosol. D-mannose-6-phosphate aldose-ketose-isomerase (EC 5.3.1.8), encoded by DVMF_RS13645.
- PPi + D-fructose-6-phosphate ⇌ Phosphate + H+ + D-fructose-1,6-bisphosphate in the cytosol. diphosphate:D-fructose-6-phosphate 1-phosphotransferase (EC 2.7.1.90), encoded by DVMF_RS03880.
- D-glucose-6-phosphate ⇌ D-fructose-6-phosphate in the cytosol. D-glucose-6-phosphate aldose-ketose-isomerase (EC 5.3.1.9), encoded by DVMF_RS11110.
- ATP + CoA + fa1 → PPi + AMP + fa1coa in the cytosol. FACOAL140(ISO) (EC 6.2.1.3), encoded by DVMF_RS11960 and DVMF_RS11375 and DVMF_RS01325.
- NADH + H+ + 4-methyl-trans-pent-2-enoyl-ACP → NAD + 4-methyl-pentanoyl-ACP in the cytosol. 4-methyl-trans-pent-2-enoyl-ACP:NAD+ oxidoreductase (A-specific) (EC 1.3.1.0), encoded by DVMF_RS14230.
- Malonyl-acyl-carrierprotein- + 4-methyl-pentanoyl-ACP → CO2 + ACP + 6-methyl-3-oxo-heptanoyl-ACP in the cytosol. 4-methyl-pentanoyl-ACP:malonyl-[acyl-carrier-protein] C-acyltransferase (decarboxylating) (EC 2.3.1.0), encoded by DVMF_RS05130 and DVMF_RS15675 and DVMF_RS15660.
- NADPH + H+ + 6-methyl-3-oxo-heptanoyl-ACP ⇌ NADP + 6-methyl-3-hydroxy-heptanoyl-ACP in the cytosol. 6-methyl-3-oxo-heptanoyl-ACP:NADP+ oxidoreductase (EC 1.1.1.0), encoded by DVMF_RS15670.
- NADH + H+ + 12-methyl-trans-tridec-2-enoyl-ACP → NAD + 12-methyl-tridecanoyl-ACP in the cytosol. 12-methyl-trans-tridec-2-enoyl-ACP:NAD+ oxidoreductase (A-specific) (EC 1.3.1.0), encoded by DVMF_RS14230.
- Malonyl-acyl-carrierprotein- + 12-methyl-tridecanoyl-ACP → CO2 + ACP + 14-methyl-3-oxo-pentadecanoyl-ACP in the cytosol. 12-methyl-tridecanoyl-ACP:malonyl-[acyl-carrier-protein] C-acyltransferase (decarboxylating) (EC 2.3.1.0), encoded by DVMF_RS05130 and DVMF_RS15675 and DVMF_RS15660.
- NADPH + H+ + 14-methyl-3-oxo-pentadecanoyl-ACP ⇌ NADP + 14-methyl-3-hydroxy-pentadecanoyl-ACP in the cytosol. 14-methyl-3-oxo-pentadecanoyl-ACP:NADP+ oxidoreductase (EC 1.1.1.0), encoded by DVMF_RS15670.
- H+ + Glycerol-3-phosphate + Palmitoyl-CoA → CoA + 1-hexadecanoyl-sn-glycerol 3-phosphate in the cytosol. glycerol-3-phosphate: acyl-coa acyltransferase (16:0) (EC 2.3.1.15), encoded by DVMF_RS15680 and DVMF_RS09805.
- Palmitoyl-CoA + 1-hexadecanoyl-sn-glycerol 3-phosphate → CoA + 1,2-dihexadecanoyl-sn-glycerol 3-phosphate in the cytosol. palmitoyl-1-acylglycerol-3-phosphate O-acyltransferase (EC 2.3.1.51), encoded by DVMF_RS01745.
- ATP + CoA + fa11 → PPi + AMP + fa11coa in the cytosol. FACOAL170(ISO) (EC 6.2.1.3), encoded by DVMF_RS11960 and DVMF_RS11375 and DVMF_RS01325.
- 24 CDPglycerol + Diglucosyl-1,2 diisopentadecanoylglycerol ⇌ 24 CMP + 24 H+ + Isopentadecanoyllipoteichoic acid (n=24), linked, unsubstituted in the cytosol. isopentadecanoyl-lipoteichoic acid synthesis (n=24), linked, unsubstituted (EC 2.7.8.12), encoded by DVMF_RS09280.
- ATP + CoA + fa3 → PPi + AMP + fa3coa in the cytosol. FACOAL150(ISO) (EC 6.2.1.3), encoded by DVMF_RS11960 and DVMF_RS11375 and DVMF_RS01325.
- NAD + Dihydrolipoamide ⇌ NADH + H+ + Lipoamide in the cytosol. Dihydrolipoamide:NAD+ oxidoreductase (EC 1.8.1.4), encoded by DVMF_RS04565 and DVMF_RS01165.
- NADH + H+ + 8-methyl-trans-non-2-enoyl-ACP → NAD + 8-methyl-nonanoyl-ACP in the cytosol. 8-methyl-trans-non-2-enoyl-ACP:NAD+ oxidoreductase (A-specific) (EC 1.3.1.0), encoded by DVMF_RS14230.
- Malonyl-acyl-carrierprotein- + 8-methyl-nonanoyl-ACP → CO2 + ACP + 10-methyl-3-oxo-undecanoyl-ACP in the cytosol. 8-methyl-nonanoyl-ACP:malonyl-[acyl-carrier-protein] C-acyltransferase (decarboxylating) (EC 2.3.1.0), encoded by DVMF_RS15675 and DVMF_RS05130 and DVMF_RS15660.
- NADPH + H+ + 10-methyl-3-oxo-undecanoyl-ACP ⇌ NADP + 10-methyl-3-hydroxy-undecanoyl-ACP in the cytosol. 10-methyl-3-oxo-undecanoyl-ACP:NADP+ oxidoreductase (EC 1.1.1.0), encoded by DVMF_RS15670.
- 24 CDPglycerol + Diglucosyl-1,2 dimyristoylglycerol ⇌ 24 CMP + 24 H+ + Myristoyllipoteichoic acid (n=24), linked, unsubstituted in the cytosol. myristoyl-lipoteichoic acid synthesis (n=24), linked, unsubstituted (EC 2.7.8.12), encoded by DVMF_RS09280.
- Phosphate + Glycogen ⇌ Glucose-1-phosphate + glycogen(n-1) in the cytosol. 1,4-alpha-glucan-branching enzyme, encoded by DVMF_RS15895.
- 45 CDPglycerol + N-Acetyl-beta-D-mannosaminyl-1,4-N-acetyl-D- glucosaminyldiphosphoundecaprenol ⇌ 45 CMP + 45 H+ + Prenol-45n teichoic acid in the cytosol. CDP-glycerol:poly(glycerophosphate) glycerophosphotransferase (EC 2.7.8.12), encoded by DVMF_RS09280.
- H2O + 5-Hydroxyisourate → CO2 + H+ + Allantoin in the cytosol. rxn04133, no gene assigned.
- 24 CDPglycerol + Diglucosyl-1,2 dipalmitoylglycerol ⇌ 24 CMP + 24 H+ + Palmitoyllipoteichoic acid (n=24), linked, unsubstituted in the cytosol. palmitoyl-lipoteichoic acid synthesis (n=24), linked, unsubstituted (EC 2.7.8.12), encoded by DVMF_RS09280.
- NADP + Protein dithiol ⇌ NADPH + H+ + Protein disulfide in the cytosol. protein-dithiol:NADP+ oxidoreductase (EC 1.8.1.8), encoded by DVMF_RS15350.
- H2O + Cystathionine → NH3 + Pyruvate + Homocysteine in the cytosol. Cystathionine L-homocysteine-lyase (deaminating) (EC 4.4.1.8), encoded by DVMF_RS09190.
- NADH + H+ + trans-Octodec-2-enoyl-ACP → NAD + Octodecanoyl-ACP in the cytosol. trans-Octodec-2-enoyl-ACP:NAD+ oxidoreductase (A-specific) (EC 1.3.1.0), encoded by DVMF_RS14230.
- Isopentenyldiphosphate + all-trans-Heptaprenyl diphosphate → PPi + H+ + Farnesylfarnesylgeraniol in the cytosol. rxn12008 (EC 2.5.1.-), no gene assigned.
- NAD + 4-Hydroxy-benzylalcohol → NADH + H+ + p-Hydroxybenzaldehyde in the cytosol. 4-hydroxy-benzyl-alcohol dehydrogenase, no gene assigned.
- O2 + 2-Octaprenyl-6-methoxyphenol → H2O + 2-Octaprenyl-6-methoxy-1,4-benzoquinone in the cytosol. 2-octaprenyl-6-methoxyphenol hydroxylase, no gene assigned.
- O2 + 2 2-Octaprenylphenol → 2 2-Octaprenyl-6-hydroxyphenol in the cytosol. 2-octaprenylphenol hydroxylase, no gene assigned.
- 2-Oxoglutarate + H+ + Isochorismate → CO2 + Pyruvate + SHCHC in the cytosol. menaquinone biosynthesis protein-related (EC 2.5.1.64, 4.1.1.71, 4.1.3.-), no gene assigned.
- H2O + trdox + Peptide-L-methionine ⇌ trdrd + Peptide-L-methionine (R)-S-oxide in the cytosol. peptide-methionine:thioredoxin-disulfide S-oxidoreductase (EC 1.8.4.12), encoded by DVMF_RS16330.
- H2O2 + trdrd → 2 H2O + trdox in the cytosol. hydrogen peroxide reductase (thioredoxin) (EC 1.11.1.-), encoded by DVMF_RS02070.